One subsystem of 411467.62 (emmamglass/ProbioticsAndWomensHealth), a genome-scale metabolic model of Pseudoflavonifractor capillosus ATCC 29799: 4 reactions and 8 genes.
The model file names no subsystems; reactions are grouped by the subsystem or pathway that their identifiers have in BiGG, VMH, KEGG or MetaCyc, so a group may be only a fragment of its pathway.
Identifiers like fpla:A4U99_09630 are KEGG genes, often of other species, which seem to stand in for this genome's matching genes.

reaction | equation | compartment | EC | gene rule | PMID
1-Deoxy-D-Xylulose-5-Phosphate Synthase | Pyruvate + H+ + Glyceraldehyde3-phosphate → 1-deoxy-D-xylulose5-phosphate + CO2 | cytosol | 2.2.1.7 | fpla:A4U99_09630 | -
Thiamin Diphosphate Phosphohydrolase | TPP + H2O ⇌ Thiamine phosphate + Phosphate + H+ | cytosol | 3.6.1.15 | dsy:DSY3088 or fpla:A4U99_09225 or ova:OBV_18660 or psuu:Psuf_007680 | -
Rxnqt-4191.D | H2O + Thiamine phosphate → Phosphate + H+ + Thiamin | cytosol | 3.1.3.-, 3.1.3.100, 3.1.3.2 | fpla:A4U99_09225 or psuu:Psuf_007680 or fpla:A4U99_12870 | -
Thiamine Pyrophosphokinase | Thiamin + ATP ⇌ AMP + TPP + H+ | cytosol | 2.7.6.2 | ibu:IB211_02281c or apv:Apar_0864 | -

Subsystem: Thiamine metabolism